Nucleotide salvage pathway in Acinetobacter baumannii Canada BC1
Subsystem of AGORA2 Acinetobacter baumannii Canada BC1, a genome-scale metabolic model of Acinetobacter baumannii Canada BC1, version 2.01. It holds 3 reactions and 2 genes.

1. Guanine Phosphoribosyltransferase, EC 2.4.2.22, 2.4.2.7, 2.4.2.8
   Guanine + 5-Phospho-alpha-D-ribose 1-diphosphate -> GMP + Diphosphate  (cytosol)
   Genes: ACINCANBC1_RS15795

2. Hypoxanthine Phosphoribosyltransferase (Hypoxanthine), EC 2.4.2.8
   Hypoxanthine + 5-Phospho-alpha-D-ribose 1-diphosphate -> IMP + Diphosphate  (cytosol)
   Genes: ACINCANBC1_RS15795

3. uracil phosphoribosyltransferase, EC 2.4.2.9
   5-Phospho-alpha-D-ribose 1-diphosphate + uracil -> Diphosphate + UMP  (cytosol)
   Genes: unknown gene and ACINCANBC1_RS06705

Genes: ACINCANBC1_RS15795, ACINCANBC1_RS06705